Pentose phosphate pathway in Haemophilus influenzae 2019
Subsystem of 1232659.5 (emmamglass/Bacterial_Pathogens_GENRE_Database), a genome-scale metabolic model of Haemophilus influenzae 2019. It holds 16 reactions and 20 genes.
The model file names no subsystems; reactions are grouped by the subsystem or pathway that their identifiers have in BiGG, VMH, KEGG or MetaCyc, so a group may be only a fragment of its pathway.
Identifiers like salx:SALLE_v1c03860 are KEGG genes, often of other species, which seem to stand in for this genome's matching genes.

1. Phosphoglucomutase, EC 5.4.2.2, 5.4.2.7
   Ribose 1-phosphate ⇌ alpha-D-Ribose 5-phosphate  (cytosol)
   Genes: salx:SALLE_v1c03860

2. Transketolase, EC 2.2.1.1
   D-Xylulose5-phosphate + alpha-D-Ribose 5-phosphate ⇌ Glyceraldehyde3-phosphate + Sedoheptulose7-phosphate  (cytosol)
   Genes: hit:NTHI1189

3. 2-Dehydro-3-Deoxy-D-Gluconate-6-Phosphate D-Glyceraldehyde-3-Phosphate-Lyase, EC 4.1.2.-, 4.1.2.14
   2-Keto-3-deoxy-6-phosphogluconate ⇌ Pyruvate + Glyceraldehyde3-phosphate  (cytosol)
   Genes: hip:CGSHiEE_03065

4. D-Fructose 6-phosphate:D-glyceraldehyde-3-phosphate glycolaldehyde transferase, EC 2.2.1.1
   D-Xylulose5-phosphate + D-Erythrose4-phosphate ⇌ Glyceraldehyde3-phosphate + 6-O-phosphonato-beta-D-fructofuranose  (cytosol)
   Genes: hit:NTHI1189

5. 2-Deoxy-D-Ribose-5-Phosphate Acetaldehyde-Lyase (D-Glyceraldehyde-3-Phosphate-Forming), EC 4.1.2.4
   deoxyribose-5-phosphate ⇌ Acetaldehyde + Glyceraldehyde3-phosphate  (cytosol)
   Genes: hia:H733_1339 or tid:Thein_0176

6. Transaldolase, EC 2.2.1.2
   Glyceraldehyde3-phosphate + Sedoheptulose7-phosphate ⇌ D-fructose-6-phosphate + D-Erythrose4-phosphate  (cytosol)
   Genes: hit:NTHI1293

7. Ribokinase, EC 2.7.1.15
   D-Ribose + ATP ⇌ ADP + H+ + ribose-5-phosphate  (cytosol)
   Genes: eclo:ENC_28190 or hik:HifGL_000344 or mbj:KQ51_01759 or pvg:CRN77_11395

8. 5-phosphoribose isomerase, EC 5.3.1.6
   ribose-5-phosphate ⇌ D-Ribulose5-phosphate  (cytosol)
   Genes: pcay:FRD00_24375 or hie:R2846_0115

9. Erythrose-4-Phosphate Epimerase, EC 5.1.3.1
   D-Ribulose5-phosphate ⇌ D-Xylulose5-phosphate  (cytosol)
   Genes: hia:H733_0450

10. Phosphogluconate Dehydrogenase (Decarboxylating), EC 1.1.1.351, 1.1.1.44
   NADP + 6-Phospho-D-gluconate ⇌ NADPH + CO2 + D-Ribulose5-phosphate  (cytosol)
   Genes: mkr:MKOR_00050 or hik:HifGL_000197

11. 5-phosphoribose pyrophosphorylase, EC 2.7.6.1
   ATP + ribose-5-phosphate ⇌ AMP + H+ + PRPP  (cytosol)
   Genes: hit:NTHI1433

12. Deoxyribokinase, EC 2.7.1.15
   deoxyribose-5-phosphate + ADP + H+ ⇌ Thyminose + ATP  (cytosol)
   Genes: eclo:ENC_28190 or hik:HifGL_000344 or mbj:KQ51_01759 or pvg:CRN77_11395

13. 6-phosphoglucose dehydrogenase, EC 1.1.1.49
   beta-D-Glucose 6-phosphate + NADP ⇌ NADPH + H+ + 6-phospho-D-glucono-1-5-lactone  (cytosol)
   Genes: hik:HifGL_000200

14. 6-Phosphogluconolactonase, EC 3.1.1.31
   6-phospho-D-glucono-1-5-lactone + H2O ⇌ 6-Phospho-D-gluconate + H+  (cytosol)
   Genes: hip:CGSHiEE_00195

15. ATP:(R)-glycerate 2-phosphotransferase, EC 2.7.1.-, 2.7.1.165, 2.7.1.31
   Glycerate + ATP ⇌ 2-Phospho-D-glycerate + ADP + H+  (cytosol)
   Genes: tni:TVNIR_3182

16. ATP:2-dehydro-3-deoxy-D-gluconate 6-phosphotransferase, EC 2.7.1.45
   ATP + 2-keto-3-deoxygluconate ⇌ 2-Dehydro-3-deoxy-D-galactonate 6-phosphate + ADP + H+  (cytosol)
   Genes: hiz:R2866_0655

Genes: salx:SALLE_v1c03860, hia:H733_0450, eclo:ENC_28190, hik:HifGL_000344, mbj:KQ51_01759, pvg:CRN77_11395, hip:CGSHiEE_03065, hip:CGSHiEE_00195, hit:NTHI1189, hik:HifGL_000200, pcay:FRD00_24375, hie:R2846_0115, mkr:MKOR_00050, hik:HifGL_000197, tni:TVNIR_3182, hiz:R2866_0655, hia:H733_1339, tid:Thein_0176, hit:NTHI1293, hit:NTHI1433